Cardiolipin Biosynthesis CL(14:1(11Z)/14:1(11Z)/16:0/24:1(11Z)) (SMP0008542, PW009400)

Organism: Saccharomyces cerevisiae
Category: Metabolite Pathway / Metabolic

Summary:
The biosynthesis of cardiolipin (CL) begins in the endoplasmic reticulum. Glycerone phosphate interacts with an NADPH resulting in the release of NADP and glycerol 3-phosphate. Glycerol 3-phosphate reacts with glycerol-3-phosphate O-acyltransferase resulting in the release of 1-acyl-sn-glycerol 3-phosphate (lysophosphatidic acid or LysoPA). The resulting compound reacts with an acyl-CoA via lysophosphatidate acyltransferase, resulting in the release of a phosphatidic acid (PA or 1,2-diacyl-sn-glycerol 3-phosphate). Phosphatidic acid is transported to the mitochondrial outer membrane. Once in, it gets transported into the mitochondrial inner membrane. The phosphatidic acid reacts with cytidine triphosphate through a phosphatidate cytidyltransferase resulting in the release of a CDP-diacylglycerol (CDP-DG). The resulting compound reacts with a glycerol 3-phosphate through a CDP-diacylglycerol-glycerol-3-phosphate 3-phosphatidyltransferase resulting in the release of cytidine monophosphate and phosphatidylglycerophosphate (PGP). PGP reacts with phosphatidylglycerophosphatase GEP4 resulting in the release of phosphatidylglycerol (PG). PG reacts with a CDP-DG through a cardiolipin synthase resulting in the release of CL and cytidine monophosphate. Cardiolipin remodelling begins with the removal of an acyl chain to form 1-monolysocardiolipin (1-MLCL) via the lipase Cld1p. This is followed by the enzyme Taz1p transferring an acyl chain from a phospholipid (e.g. phosphatidylcholine) to reform cardiolipin.

Proteins:
Glycerol-3-phosphate O-acyltransferase 2 (GPT2, P36148); Glycerol-3-phosphate O-acyltransferase 1 (SCT1, P32784); acyl-CoA:lyso-phospholipid acyltransferase (ALE1, Q08548); Probable 1-acyl-sn-glycerol-3-phosphate acyltransferase (SLC1, P33333); Lipase 4 (TGL4, P36165); Lysophosphatidic acid:oleoyl-CoA acyltransferase 1 (LOA1, Q06508); Lipase 5 (TGL5, Q12043); CDP-diacylglycerol--glycerol-3-phosphate 3-phosphatidyltransferase (PGS1, P25578); Phosphatidate cytidylyltransferase, mitochondrial (TAM41, P53230); Phosphatidylglycerophosphatase GEP4, mitochondrial (GEP4, P38812); Protein UPS1, mitochondrial (UPS1, Q05776); Mitochondrial distribution and morphology protein 34 (MDM34, P53083); Phosphatidate cytidylyltransferase (CDS1, P38221); Mitochondrial distribution and morphology protein 35 (MDM35, O60200); Maintenance of mitochondrial morphology protein 1 (MMM1, P41800); Mitochondrial distribution and morphology protein 10 (MDM10, P18409); Mitochondrial distribution and morphology protein 12 (MDM12, Q92328); Cardiolipin synthase (CMP-forming) (CRD1, Q07560); lipase Cldp1 (CENPK1137D_3078, N1P9W4); transacylase Taz1p (CENPK1137D_1833, N1NWI7)

Metabolites:
(2E)-Hexadecenoyl-CoA; 1-MLCL(0:0/16:0/16:0/16:0); 1-palmitoylglycerol 3-phosphate; 2-MLCL(16:0/16:0/16:0/0:0); CDP-DG(14:1(11Z)/14:1(11Z)); CDP-DG(16:0/24:1(11Z)); CL(14:1(11Z)/14:1(11Z)/16:0/24:1(11Z)); Coenzyme A; Cytidine monophosphate; Cytidine triphosphate; Glycerol 3-phosphate; Glycerone phosphate; Hydrogen Ion; NADP; NADPH; PA(14:1(11Z)/14:1(11Z)); PG(16:0/16:0); PGP(16:0/16:0); Palmityl-CoA; Phosphate; Pyrophosphate; Water

Reactions and transport:
1. Hydrogen Ion + Glycerone phosphate + NADPH => NADP + Glycerol 3-phosphate
2. (2E)-Hexadecenoyl-CoA + Glycerol 3-phosphate => Coenzyme A + 1-palmitoylglycerol 3-phosphate; catalysed by Glycerol-3-phosphate O-acyltransferase (GPT2, SCT1)
3. Palmityl-CoA + 1-palmitoylglycerol 3-phosphate => Coenzyme A + PA(14:1(11Z)/14:1(11Z)); catalysed by oleoyl-CoA: lysophosphatidate acyltransferase (LOA1, ALE1, TGL4, SLC1, TGL5)
4. Transport: PA(14:1(11Z)/14:1(11Z)) [Mitochondrial Outer Membrane] => PA(14:1(11Z)/14:1(11Z)) [Inner Membrane]; transporter: Ups1/Mdm35p heterodimer (UPS1, MDM35)
5. Transport: PA(14:1(11Z)/14:1(11Z)) [Endoplasmic Reticulum] => PA(14:1(11Z)/14:1(11Z)) [Mitochondrial Outer Membrane]; transporter: ERMES COMPLEX (MMM1, MDM12, MDM10, MDM34)
6. Cytidine triphosphate + PA(14:1(11Z)/14:1(11Z)) + Hydrogen Ion => Pyrophosphate + CDP-DG(14:1(11Z)/14:1(11Z)); catalysed by Phosphatidate cytidylyltransferase (CDS1, TAM41); EC 2.7.7.41
7. CDP-DG(14:1(11Z)/14:1(11Z)) + Glycerol 3-phosphate => Cytidine monophosphate + PGP(16:0/16:0) + Hydrogen Ion; catalysed by CDP-diacylglycerol--glycerol-3-phosphate 3-phosphatidyltransferase (PGS1); EC 2.7.8.5
8. Water + PGP(16:0/16:0) => PG(16:0/16:0) + Phosphate; catalysed by Phosphatidylglycerophosphatase GEP4, mitochondrial (GEP4); EC 3.1.3.27
9. PG(16:0/16:0) + CDP-DG(16:0/24:1(11Z)) => Cytidine monophosphate + CL(14:1(11Z)/14:1(11Z)/16:0/24:1(11Z)) + Hydrogen Ion; catalysed by Cardiolipin synthase (CMP-forming) (CRD1); EC 2.7.8.41
10. CL(14:1(11Z)/14:1(11Z)/16:0/24:1(11Z)) => CL(14:1(11Z)/14:1(11Z)/16:0/24:1(11Z)) (the change is not specified)
11. CL(14:1(11Z)/14:1(11Z)/16:0/24:1(11Z)) => 1-MLCL(0:0/16:0/16:0/16:0); catalysed by lipase Cldp1 (CENPK1137D_3078)
12. 1-MLCL(0:0/16:0/16:0/16:0) => 2-MLCL(16:0/16:0/16:0/0:0)
13. 2-MLCL(16:0/16:0/16:0/0:0) => 2-MLCL(16:0/16:0/16:0/0:0) (the change is not specified)
14. 2-MLCL(16:0/16:0/16:0/0:0) => CL(14:1(11Z)/14:1(11Z)/16:0/24:1(11Z)); catalysed by transacylase Taz1p (CENPK1137D_1833)

References:
PMID 8196651, PMID 7961476, PMID 15210723, PMID 7476212, PMID 8789261, PMID 9169874, PMID 11544256, PMID 8196765, PMID 24374639, PMID 7608137, PMID 1332308, PMID 8972579, PMID 8203164